Pentose and glucuronate interconversions in Coriobacterium glomerans PW2
Subsystem of KBase model GCF_000195315.1, a genome-scale metabolic model of Coriobacterium glomerans PW2. It holds 11 reactions and 10 genes.
The model file names no subsystems; reactions are grouped by the subsystem or pathway that their identifiers have in BiGG, VMH, KEGG or MetaCyc, so a group may be only a fragment of its pathway.

1. ATP:D-xylulose 5-phosphotransferase (rxn01199_c0), EC 2.7.1.17
   ATP + D-Lyxulose <-> ADP + H+ + D-Xylulose5-phosphate  (cytosol)
   Genes: CORGL_RS04035 and CORGL_RS08800

2. L-ribulose-5-phosphate 4-epimerase (rxn04082_c0), EC 5.1.3.4
   L-ribulose-5-phosphate <-> D-Xylulose5-phosphate  (cytosol)
   Genes: CORGL_RS01865

3. ATP:D-ribulose 5-phosphotransferase (rxn01114_c0), EC 2.7.1.16, 2.7.1.47
   ATP + D-Ribulose <-> ADP + H+ + D-Ribulose5-phosphate  (cytosol)
   Genes: CORGL_RS01860

4. L-Arabinose aldose-ketose-isomerase (rxn01292_c0), EC 5.3.1.4
   L-Arabinose <-> L-Ribulose  (cytosol)
   Genes: CORGL_RS01855

5. ATP:L-ribulose 5-phosphotransferase (rxn01763_c0), EC 2.7.1.16
   ATP + L-Ribulose <-> ADP + H+ + L-ribulose-5-phosphate  (cytosol)
   Genes: CORGL_RS01860

6. UTP:alpha-D-glucose-1-phosphate uridylyltransferase (rxn00213_c0), EC 2.7.7.9
   UTP + Glucose-1-phosphate <-> PPi + UDP-glucose  (cytosol)
   Genes: CORGL_RS06915

7. D-Galacturonate aldose-ketose-isomerase (rxn01457_c0), EC 5.3.1.12
   D-Galacturonate <-> D-Tagaturonate  (cytosol)
   Genes: CORGL_RS02830

8. ATP:L-xylulose 1-phosphotransferase (rxn01390_c0), EC 2.7.1.5
   ATP + L-Lyxulose <-> ADP + H+ + L-Xylulose 1-phosphate  (cytosol)
   Genes: CORGL_RS02805

9. D-Mannonate:NAD+ 5-oxidoreductase (rxn01775_c0), EC 1.1.1.57
   NAD + D-Mannonate <-> NADH + H+ + D-Fructuronate  (cytosol)
   Genes: CORGL_RS02820

10. D-glucuronate aldose-ketose-isomerase (rxn01080_c0), EC 5.3.1.12
   Glucuronate <-> D-Fructuronate  (cytosol)
   Genes: CORGL_RS02830

11. D-mannonate hydro-lyase (rxn03885_c0), EC 4.2.1.8
   D-Mannonate -> H2O + 2-keto-3-deoxygluconate  (cytosol)
   Genes: CORGL_RS02825